A KEGG organism pathway
Organism: Brucella abortus NCTC 10505 (Prokaryotes > Bacteria > Alphaproteobacteria > Brucella)
The steps and any description are KEGG's general ones. This genome's genes are matched to them by orthology.

Genes
  DO78_1316: D-alanine--D-alanine ligase family protein [K01921; EC 6.3.2.4]
  ddlA (DO78_1172): D-alanine--D-alanine ligase A [K01921; EC 6.3.2.4]
  alr (DO78_2746): alanine racemase [K01775; EC 5.1.1.1]
  murF (DO78_1323): UDP-N-acetylmuramoyl-tripeptide--D-alanyl-D-alanine ligase family protein [K01929; EC 6.3.2.10]
  mraY (DO78_1322): phospho-N-acetylmuramoyl-pentapeptide-transferase [K01000; EC 2.7.8.13]
  murG (DO78_1319): undecaprenyldiphospho-muramoylpentapeptide beta-N-acetylglucosaminyltransferase [K02563; EC 2.4.1.227]

The pathway described above: Vancomycin resistance - Brucella abortus NCTC 10505
KEGG pathway babc01502
Class: Human Diseases > Drug resistance: antimicrobial
